bin2.mdl (vicru93/Community-scale-metabolic-modelling-in-AD): Phenylalanine, tyrosine and tryptophan biosynthesis
Organism: an organism or community that the file does not name
3 reactions and 3 genes.
The model file names no subsystems; reactions are grouped by the subsystem or pathway that their identifiers have in BiGG, VMH, KEGG or MetaCyc, so a group may be only a fragment of its pathway.

- Oxaloacetate + Pretyrosine <-> L-Aspartate + Prephenate in the cytosol. L-arogenate:2-oxoglutarate aminotransferase (EC 2.6.1.57, 2.6.1.78), encoded by bin2_IDBA_re-assembly_contigs.fa_assembly.RAST.CDS.2236 and bin2_IDBA_re-assembly_contigs.fa_assembly.RAST.CDS.2305 and bin2_IDBA_re-assembly_contigs.fa_assembly.RAST.CDS.1964.
- H+ + Prephenate -> H2O + CO2 + Phenylpyruvate in the cytosol. prephenate hydro-lyase (decarboxylating; phenylpyruvate-forming) (EC 4.2.1.51, 4.2.1.91), no gene assigned.
- Chorismate -> Prephenate in the cytosol. Chorismate pyruvatemutase (EC 5.4.99.5), no gene assigned.